model_modified (SysBioChalmers/EnzymeConstrained_humanModels): Ascorbate and aldarate metabolism
Organism: Homo sapiens
4 reactions and 7 genes.

1. HMR_8345
   D-glucurono-6,3-lactone + H2O <-> glucuronate + H+  (endoplasmic reticulum)

2. HMR_8349, EC 1.2.1.3
   D-glucurono-6,3-lactone + 2 H2O + NAD+ -> D-glucarate + 3 H+ + NADH  (cytosol)
   Genes: ALDH3A2 or ALDH2 or ALDH1B1 or ALDH9A1 or ALDH7A1

3. HMR_6396
   dehydroascorbic acid + NADPH -> ascorbate + NADP+  (cytosol)
   Genes: GLRX2 or GLRX

4. HMR_8619
   ascorbate + 3 H+ + 2 O2- -> dehydroascorbic acid + 2 H2O2  (cytosol)

Genes: GLRX2, GLRX, ALDH3A2, ALDH2, ALDH1B1, ALDH9A1, ALDH7A1